# Cardiolipin Biosynthesis CL(12:0/i-19:0/22:0/a-25:0) (SMP0269115)

Organism: Mus musculus
Category: Metabolite Pathway / Metabolic

## Summary
Cardiolipin (CL) is an important component of the inner mitochondrial membrane where it constitutes about 20% of the total lipid composition. It is essential for the optimal function of numerous enzymes that are involved in mitochondrial energy metabolism (Wikipedia). Cardiolipin biosynthesis occurs mainly in the mitochondria, but there also exists an alternative synthesis route for CDP-diacylglycerol that takes place in the endoplasmic reticulum. This second route may supplement this pathway. All membrane-localized enzymes are coloured dark green in the image. First, dihydroxyacetone phosphate (or glycerone phosphate) from glycolysis is used by the cytosolic enzyme glycerol-3-phosphate dehydrogenase [NAD(+)] to synthesize sn-glycerol 3-phosphate. Second, the mitochondrial outer membrane enzyme glycerol-3-phosphate acyltransferase esterifies an acyl-group to the sn-1 position of sn-glycerol 3-phosphate to form 1-acyl-sn-glycerol 3-phosphate (lysophosphatidic acid or LPA). Third, the enzyme 1-acyl-sn-glycerol-3-phosphate acyltransferase converts LPA into phosphatidic acid (PA or 1,2-diacyl-sn-glycerol 3-phosphate) by esterifying an acyl-group to the sn-2 position of the glycerol backbone. PA is then transferred to the inner mitochondrial membrane to continue cardiolipin synthesis. Fourth, magnesium-dependent phosphatidate cytidylyltransferase catalyzes the conversion of PA into CDP-diacylglycerol. Fifth, CDP-diacylglycerol--glycerol-3-phosphate 3-phosphatidyltransferase synthesizes phosphatidylglycerophosphate (PGP). Sixth, phosphatidylglycerophosphatase and protein-tyrosine phosphatase dephosphorylates PGP to form phosphatidylglycerol (PG). Last, cardiolipin synthase catalyzes the synthesis of cardiolipin by transferring a phosphatidyl group from a second CDP-diacylglycerol to PG. It requires a divalent metal cation cofactor.

## References
PMID 3027100, PMID 3755721, PMID 3015943, PMID 1721057, PMID 16682971, PMID 16141072